A KEGG organism pathway
Organism: Chlamydia trachomatis IU824 (Prokaryotes > Bacteria > Chlamydiota > Chlamydia)
The steps and any description are KEGG's general ones. This genome's genes are matched to them by orthology.

## Reactions
Glycine => L-Serine. 5,10-Methylenetetrahydrofolate + Glycine + H2O <=> Tetrahydrofolate + L-Serine (R00945, EC 2.1.2.1). Catalysed by glycine hydroxymethyltransferase: glyA (BN197_4381).
2-Phospho-D-glycerate <=> Phosphoenolpyruvate. 2-Phospho-D-glycerate <=> Phosphoenolpyruvate + H2O (R00658, EC 4.2.1.11). Catalysed by enolase 1/2/3: eno (BN197_5951).
Oxaloacetate => (S)-Malate. (S)-Malate + NAD+ <=> Oxaloacetate + NADH + H+ (R00342, EC 1.1.1.37). Catalysed by malate dehydrogenase: mdhC (BN197_3791).
(2R)-3-Sulfolactate => 3-Sulfopyruvate. (2R)-3-Sulfolactate + NAD+ <=> 3-Sulfopyruvate + NADH + H+ (R07136, EC 1.1.1.37). Catalysed by malate dehydrogenase: mdhC.
Glycerone phosphate <=> D-Fructose 1,6-bisphosphate. D-Fructose 1,6-bisphosphate <=> Glycerone phosphate + D-Glyceraldehyde 3-phosphate (R01068, EC 4.1.2.13). Catalysed by fructose-bisphosphate aldolase, class I: dhnA (BN197_2141).
D-Fructose 6-phosphate => D-Fructose 1,6-bisphosphate. ATP + D-Fructose 6-phosphate <=> ADP + D-Fructose 1,6-bisphosphate (R00756, EC 2.7.1.11). Catalysed by 6-phosphofructokinase 1: pfkA (BN197_2041).
L-Serine => 5,10-Methylenetetrahydromethanopterin. L-Serine + 5,6,7,8-Tetrahydromethanopterin <=> 5,10-Methylenetetrahydromethanopterin + Glycine + H2O (R09099, EC 2.1.2.1). Catalysed by glycine hydroxymethyltransferase: glyA.
2-Phospho-D-glycerate <=> 3-Phospho-D-glycerate (R01518, EC 5.4.2.11). Catalysed by 2,3-bisphosphoglycerate-dependent phosphoglycerate mutase: pgmA (BN197_7321).

This pathway is Methane metabolism - Chlamydia trachomatis IU824.
KEGG pathway ctri00680
Class: Metabolism > Energy metabolism

Methane is metabolized principally by methanotrophs and methanogens in the global carbon cycle. Methanotrophs consume methane as the only source of carbon, while methanogens produce methane as a metabolic byproduct. Methylotrophs, which are microorganisms that can obtain energy for growth by oxidizing one-carbon compounds, such as methanol and methane, are situated between methanotrophs and methanogens. Methanogens can obtain energy for growth by converting a limited number of substrates to methane under anaerobic conditions. Three types of methanogenic pathways are known: CO2 to methane, methanol to methane, and acetate to methane. Methanogens use 2-mercaptoethanesulfonate (CoM; coenzyme M) as the terminal methyl carrier in methanogenesis and have four enzymes for CoM biosynthesis. Coenzyme B-Coenzyme M heterodisulfide reductase (Hdr), requiring for the final reaction steps of methanogenic pathway, is divided into two types: cytoplasmic HdrABC in most methanogens and membrane-bound HdrED in Methanosarcina species. In methanotrophs and methyltrophs methane is oxidized to form formaldehyde, which is at the diverging point for further oxidation to CO2 for energy source and assimilation for biosynthesis. There are three pathways that convert formaldehyde to C2 or C3 compounds: serine pathway, ribulose monophosphate pathway, and xylulose monophosphate pathway. The first two pathways are found in prokaryotes and the third is found in yeast. As a special case of methylotrophs, various amines can be used as carbon sources in trimethylamine metabolism.
